Transport, Outer Membrane in an organism or community that the file does not name
Subsystem of modelGb1_bin17 (Angione-Lab/XTREAM-WP2-metabolic-modelling), a genome-scale metabolic model of an organism or community that the file does not name. It holds 10 reactions and 3 genes.
The model file names no subsystems; reactions are grouped by the subsystem or pathway that their identifiers have in BiGG, VMH, KEGG or MetaCyc, so a group may be only a fragment of its pathway.

1. 2-oxobutanoate transport via diffusion (extracellular to periplasm)
   2-Oxobutanoate [extracellular space] <=> 2-Oxobutanoate [periplasm]
   Genes: NODE_3544_length_10816_cov_17_199703

2. Cellulose export system
   Cellulose (n=4 repeating units) [periplasm] => Cellulose (n=4 repeating units) [extracellular space]

3. Co transport via diffusion (extracellular to periplasm)
   Carbon monoxide [extracellular space] <=> Carbon monoxide [periplasm]
   Genes: none (spontaneous)

4. Cupper transport via ton system  extracellular
   Copper [extracellular space] + H+ [periplasm] => Copper [periplasm] + H+ [cytosol]
   Genes: NODE_5045_length_8990_cov_11_942585

5. Fatty acid (dodecanoate) transport via facilitated irreversible diffusion (extracellular to periplasm)
   Dodecanoate (n-C12:0) [extracellular space] => Dodecanoate (n-C12:0) [periplasm]

6. Phenylethanol transport difusion
   Phenylethyl alcohol [extracellular space] <=> Phenylethyl alcohol [periplasm]

7. R 3 Hydroxy acid transport diffusion C60  extracellular to periplasm
   3 hydroxyhexanoic acid [periplasm] <=> 3 hydroxyhexanoic acid [extracellular space]

8. Salmochelin S4 Fe III transport via ton system extracellular
   H+ [periplasm] + Salmochelin-S4-Fe-III [extracellular space] => H+ [cytosol] + Salmochelin-S4-Fe-III [periplasm]
   Genes: NODE_37080_length_2936_cov_14_013537 or NODE_5045_length_8990_cov_11_942585 or (NODE_37080_length_2936_cov_14_013537 and NODE_5045_length_8990_cov_11_942585)

9. Toluene  outer membrane porin transport
   Toluene [extracellular space] <=> Toluene [periplasm]
   Genes: NODE_3544_length_10816_cov_17_199703

10. Tetradecenoate transport via facilitated irreversible diffusion (extracellular to periplasm)
   Tetradecenoate (n-C14:1) [extracellular space] => Tetradecenoate (n-C14:1) [periplasm]